Lipids in an organism or community that the file does not name
Subsystem of SRR9206076.asm1 (Gibbons-Lab/2021_microbiome_course_data), a genome-scale metabolic model of an organism or community that the file does not name. It holds 4 reactions and 6 genes.
The model file names no subsystems; reactions are grouped by the subsystem or pathway that their identifiers have in BiGG, VMH, KEGG or MetaCyc, so a group may be only a fragment of its pathway.

reaction | equation | compartment | EC | gene rule | PMID
Acyl CoA dehydrogenase  decanoyl CoA | Decanoyl CoA + NAD+ ⇌ Trans-Dec-2-enoyl-CoA + H+ + NADH | cytosol | 1.3.99.3 | k141_318_3 | -
Acyl CoA dehydrogenase  dodecanoyl CoA | Dodecanoyl CoA n C120CoA + NAD+ ⇌ H+ + NADH + Trans Dodec 2 enoyl CoA | cytosol | - | k141_318_3 | -
Acyl-CoA dehydrogenase (hexadecanoyl-CoA) | NAD+ + Palmitoyl-CoA (n-C16:0CoA) ⇌ H+ + Trans-Hexadec-2-enoyl-CoA + NADH | cytosol | - | k141_318_3 | -
B-ketoacyl synthetase (n-C14:0) | Acetyl-CoA + 17 H+ + 6 Malonyl CoA + 12 NADPH → 6 CO2 + 7 CoA + 5 H2O + 12 NADP+ + Tetradecanoate (n-C14:0) | cytosol | 2.3.1.41 | (k141_14_26 and k141_166_3 and k141_355_95 and k141_418_57) or (k141_14_26 and k141_166_3 and k141_355_95 and k141_385_125 and k141_418_57) | -